Cardiolipin Biosynthesis CL(13:0/13:0/a-15:0/a-17:0) (SMP0665781)

Organism: Rattus norvegicus
Category: Metabolite Pathway / Metabolic
Propagated by homology from SMP0225279

Summary:
Cardiolipin (CL) is an important component of the inner mitochondrial membrane where it constitutes about 20% of the total lipid composition. It is essential for the optimal function of numerous enzymes that are involved in mitochondrial energy metabolism (Wikipedia). Cardiolipin biosynthesis occurs mainly in the mitochondria, but there also exists an alternative synthesis route for CDP-diacylglycerol that takes place in the endoplasmic reticulum. This second route may supplement this pathway. All membrane-localized enzymes are coloured dark green in the image. First, dihydroxyacetone phosphate (or glycerone phosphate) from glycolysis is used by the cytosolic enzyme glycerol-3-phosphate dehydrogenase [NAD(+)] to synthesize sn-glycerol 3-phosphate. Second, the mitochondrial outer membrane enzyme glycerol-3-phosphate acyltransferase esterifies an acyl-group to the sn-1 position of sn-glycerol 3-phosphate to form 1-acyl-sn-glycerol 3-phosphate (lysophosphatidic acid or LPA). Third, the enzyme 1-acyl-sn-glycerol-3-phosphate acyltransferase converts LPA into phosphatidic acid (PA or 1,2-diacyl-sn-glycerol 3-phosphate) by esterifying an acyl-group to the sn-2 position of the glycerol backbone. PA is then transferred to the inner mitochondrial membrane to continue cardiolipin synthesis. Fourth, magnesium-dependent phosphatidate cytidylyltransferase catalyzes the conversion of PA into CDP-diacylglycerol. Fifth, CDP-diacylglycerol--glycerol-3-phosphate 3-phosphatidyltransferase synthesizes phosphatidylglycerophosphate (PGP). Sixth, phosphatidylglycerophosphatase and protein-tyrosine phosphatase dephosphorylates PGP to form phosphatidylglycerol (PG). Last, cardiolipin synthase catalyzes the synthesis of cardiolipin by transferring a phosphatidyl group from a second CDP-diacylglycerol to PG. It requires a divalent metal cation cofactor.

References:
PMID 15057822, PMID 22673903, PMID 15489334, PMID 15632090